AGORA2 Escherichia coli KTE88: Transport, periplasmatic (part 4 of 5)
Organism: Escherichia coli KTE88
1141 reactions.

682. Ketoprofen (2-(3-Benzoylphenyl)Propionic Acid) diffusion extracellular to periplasm
   Ketoprofen (2-(3-Benzoylphenyl)Propionic Acid) [extracellular space] <-> Ketoprofen (2-(3-Benzoylphenyl)Propionic Acid) [periplasm]

683. potassium diffusion extracellular to periplasm
   potassium [extracellular space] <-> potassium [periplasm]

684. potassium transport via uniport reversible (facilitated diffusion), periplasmatic
   potassium [periplasm] <-> potassium [cytosol]

685. potassium proton antiporter irreversible, periplasmatic
   H+ [periplasm] + potassium [cytosol] -> H+ [cytosol] + potassium [periplasm]

686. Lactulose diffusion extracellular to periplasm
   Lactulose [extracellular space] <-> Lactulose [periplasm]

687. Lactulose transport via proton symport, periplasmatic
   H+ [periplasm] + Lactulose [periplasm] <-> H+ [cytosol] + Lactulose [cytosol]

688. D-lactate diffusion extracellular to periplasm
   D-lactate [extracellular space] <-> D-lactate [periplasm]

689. D-Lactate Transport via Proton Symport, periplasmatic
   H+ [periplasm] + D-lactate [periplasm] <-> H+ [cytosol] + D-lactate [cytosol]

690. L-lactate diffusion extracellular to periplasm
   L-lactate [extracellular space] <-> L-lactate [periplasm]

691. L-Lactate Reversible Transport via Proton Symport, periplasmatic
   H+ [periplasm] + L-lactate [periplasm] <-> H+ [cytosol] + L-lactate [cytosol]

692. Lactose diffusion extracellular to periplasm
   Lactose [extracellular space] <-> Lactose [periplasm]

693. lactose transport via ABC system (import), periplasmatic
   ATP [cytosol] + H2O [cytosol] + Lactose [periplasm] -> ADP [cytosol] + H+ [cytosol] + Lactose [cytosol] + phosphate [cytosol]

694. Lactose transport via proton symport, periplasmatic
   H+ [periplasm] + Lactose [periplasm] <-> H+ [cytosol] + Lactose [cytosol]

695. L-cysteate(1-) diffusion extracellular to periplasm
   L-cysteate(1-) [extracellular space] <-> L-cysteate(1-) [periplasm]

696. L-cysteate transport via ABC system, periplasmatic
   L-cysteate(1-) [periplasm] + ATP [cytosol] + H2O [cytosol] -> L-cysteate(1-) [cytosol] + ADP [cytosol] + H+ [cytosol] + phosphate [cytosol]

697. L-leucine diffusion extracellular to periplasm
   L-leucine [extracellular space] <-> L-leucine [periplasm]

698. L-leucine transport via ABC system, periplasmatic
   ATP [cytosol] + H2O [cytosol] + L-leucine [periplasm] -> ADP [cytosol] + H+ [cytosol] + L-leucine [cytosol] + phosphate [cytosol]

699. L-leucine reversible transport via proton symport, periplasmatic
   H+ [periplasm] + L-leucine [periplasm] <-> H+ [cytosol] + L-leucine [cytosol]

700. beta-glucuronidase reaction product export Losartan-E3174/ losartan-M6, periplasmatic
   Losartan-E3174/ losartan-M6 [cytosol] -> Losartan-E3174/ losartan-M6 [periplasm]

701. Losartan-E3174/ losartan-M6 diffusion extracellular to periplasm
   Losartan-E3174/ losartan-M6 [extracellular space] <-> Losartan-E3174/ losartan-M6 [periplasm]

702. Losartan-N1-glucuronide diffusion extracellular to periplasm
   Losartan-N1-glucuronide [extracellular space] <-> Losartan-N1-glucuronide [periplasm]

703. Glucuronate transport in via proton symport Losartan-N1-glucuronide, periplasmatic
   H+ [periplasm] + Losartan-N1-glucuronide [periplasm] -> H+ [cytosol] + Losartan-N1-glucuronide [cytosol]

704. Losartan-M4 (glucuronide derivative) diffusion extracellular to periplasm
   Losartan-M4 (glucuronide derivative) [extracellular space] <-> Losartan-M4 (glucuronide derivative) [periplasm]

705. Glucuronate transport in via proton symport Losartan-M4 (glucuronide derivative), periplasmatic
   H+ [periplasm] + Losartan-M4 (glucuronide derivative) [periplasm] -> H+ [cytosol] + Losartan-M4 (glucuronide derivative) [cytosol]

706. Losartan-N2-glucuronide / Losartan-M7 diffusion extracellular to periplasm
   Losartan-N2-glucuronide / Losartan-M7 [extracellular space] <-> Losartan-N2-glucuronide / Losartan-M7 [periplasm]

707. Glucuronate transport in via proton symport Losartan-N2-glucuronide / Losartan-M7, periplasmatic
   H+ [periplasm] + Losartan-N2-glucuronide / Losartan-M7 [periplasm] -> H+ [cytosol] + Losartan-N2-glucuronide / Losartan-M7 [cytosol]

708. beta-glucuronidase reaction product export Losartan, periplasmatic
   Losartan [cytosol] -> Losartan [periplasm]

709. Losartan diffusion extracellular to periplasm
   Losartan [extracellular space] <-> Losartan [periplasm]

710. Glycodeoxycholic Acid diffusion extracellular to periplasm
   Glycodeoxycholic Acid [extracellular space] <-> Glycodeoxycholic Acid [periplasm]

711. Maltohexaose diffusion extracellular to periplasm
   Maltohexaose [extracellular space] <-> Maltohexaose [periplasm]

712. maltohexaose transport via ABC system, periplasmatic
   ATP [cytosol] + H2O [cytosol] + Maltohexaose [periplasm] -> ADP [cytosol] + H+ [cytosol] + Maltohexaose [cytosol] + phosphate [cytosol]

713. maltotriose diffusion extracellular to periplasm
   maltotriose [extracellular space] <-> maltotriose [periplasm]

714. Maltotriose transport via ABC system, periplasmatic, EC 3.6.3
   ATP [cytosol] + H2O [cytosol] + maltotriose [periplasm] -> ADP [cytosol] + H+ [cytosol] + maltotriose [cytosol] + phosphate [cytosol]

715. Maltose diffusion extracellular to periplasm
   Maltose [extracellular space] <-> Maltose [periplasm]

716. maltose transport via ABC system, periplasmatic, EC 3.6.3.19
   ATP [cytosol] + H2O [cytosol] + Maltose [periplasm] -> ADP [cytosol] + H+ [cytosol] + Maltose [cytosol] + phosphate [cytosol]

717. maltose transport via PEP:Pyr PTS, periplasmatic
   Maltose [periplasm] + Phosphoenolpyruvate [cytosol] -> Maltose 6-phosphate [cytosol] + Pyruvate [cytosol]

718. (S)-malate(2-) diffusion extracellular to periplasm
   L-malate [extracellular space] <-> L-malate [periplasm]

719. Malate transport via proton symport (2 H), periplasmatic
   2 H+ [periplasm] + L-malate [periplasm] -> 2 H+ [cytosol] + L-malate [cytosol]

720. L-malate reversible transport via proton symport, periplasmatic
   H+ [periplasm] + L-malate [periplasm] <-> H+ [cytosol] + L-malate [cytosol]

721. D-Mannose 6-phosphate diffusion extracellular to periplasm
   D-Mannose 6-phosphate [extracellular space] <-> D-Mannose 6-phosphate [periplasm]

722. Mannose-6-phosphate transport via phosphate antiport, periplasmatic
   D-Mannose 6-phosphate [periplasm] + 2 phosphate [cytosol] -> D-Mannose 6-phosphate [cytosol] + 2 phosphate [periplasm]

723. mannotriose (beta-1,4) diffusion extracellular to periplasm
   mannotriose (beta-1,4) [extracellular space] <-> mannotriose (beta-1,4) [periplasm]

724. mannotriose transport via ABC transporter, periplasmatic
   ATP [cytosol] + H2O [cytosol] + mannotriose (beta-1,4) [periplasm] -> ADP [cytosol] + H+ [cytosol] + mannotriose (beta-1,4) [cytosol] + phosphate [cytosol]

725. D-Mannose diffusion extracellular to periplasm
   D-Mannose [extracellular space] <-> D-Mannose [periplasm]

726. mannose transport via ABC transporter, periplasmatic
   ATP [cytosol] + H2O [cytosol] + D-Mannose [periplasm] -> ADP [cytosol] + H+ [cytosol] + D-Mannose [cytosol] + phosphate [cytosol]

727. D-mannose transport via PEP:Pyr PTS, periplasmatic
   D-Mannose [periplasm] + Phosphoenolpyruvate [cytosol] -> D-Mannose 6-phosphate [cytosol] + Pyruvate [cytosol]

728. Midazolam-Glucuronide diffusion extracellular to periplasm
   Midazolam-Glucuronide [extracellular space] <-> Midazolam-Glucuronide [periplasm]

729. Glucuronate transport in via proton symport Midazolam-glucuronide, periplasmatic
   H+ [periplasm] + Midazolam-Glucuronide [periplasm] -> H+ [cytosol] + Midazolam-Glucuronide [cytosol]

730. Midazolam Glucuronide diffusion extracellular to periplasm
   Midazolam Glucuronide [extracellular space] <-> Midazolam Glucuronide [periplasm]

731. Glucuronate transport in via proton symport Midazolam Glucuronide, periplasmatic
   H+ [periplasm] + Midazolam Glucuronide [periplasm] -> H+ [cytosol] + Midazolam Glucuronide [cytosol]

732. beta-glucuronidase reaction product export Midazolam, periplasmatic
   Midazolam [cytosol] -> Midazolam [periplasm]

733. Midazolam diffusion extracellular to periplasm
   Midazolam [extracellular space] <-> Midazolam [periplasm]

734. methanol diffusion extracellular to periplasm
   methanol [extracellular space] <-> methanol [periplasm]

735. Methanol Diffusion, periplasmatic
   methanol [periplasm] <-> methanol [cytosol]

736. L-methionyl-L-alanine diffusion extracellular to periplasm
   L-methionyl-L-alanine [extracellular space] <-> L-methionyl-L-alanine [periplasm]

737. L-methionyl-L-alanine transport via ABC system, periplasmatic
   ATP [cytosol] + H2O [cytosol] + L-methionyl-L-alanine [periplasm] -> ADP [cytosol] + H+ [cytosol] + L-methionyl-L-alanine [cytosol] + phosphate [cytosol]

738. L-methionine-R-sulfoxide diffusion extracellular to periplasm
   L-methionine-R-sulfoxide [extracellular space] <-> L-methionine-R-sulfoxide [periplasm]

739. L-methionine R-oxide transport via ABC system, periplasmatic
   ATP [cytosol] + H2O [cytosol] + L-methionine-R-sulfoxide [periplasm] -> ADP [cytosol] + H+ [cytosol] + L-methionine-R-sulfoxide [cytosol] + phosphate [cytosol]

740. L-Methionine Sulfoxide diffusion extracellular to periplasm
   L-Methionine Sulfoxide [extracellular space] <-> L-Methionine Sulfoxide [periplasm]

741. L-methionine S-oxide transport via ABC system, periplasmatic
   ATP [cytosol] + H2O [cytosol] + L-Methionine Sulfoxide [periplasm] -> ADP [cytosol] + H+ [cytosol] + L-Methionine Sulfoxide [cytosol] + phosphate [cytosol]

742. D-Methionine diffusion extracellular to periplasm
   D-Methionine [extracellular space] <-> D-Methionine [periplasm]

743. D-methionine transport via ABC system, periplasmatic
   ATP [cytosol] + H2O [cytosol] + D-Methionine [periplasm] -> ADP [cytosol] + H+ [cytosol] + D-Methionine [cytosol] + phosphate [cytosol]

744. L-methionine diffusion extracellular to periplasm
   L-methionine [extracellular space] <-> L-methionine [periplasm]

745. magnesium diffusion extracellular to periplasm
   magnesium [extracellular space] <-> magnesium [periplasm]

746. magnesium transport via ABC system, periplasmatic
   ATP [cytosol] + H2O [cytosol] + magnesium [periplasm] -> ADP [cytosol] + H+ [cytosol] + magnesium [cytosol] + phosphate [cytosol]

747. magnesium transport in/out via permease (no H+), periplasmatic
   magnesium [cytosol] <-> magnesium [periplasm]

748. Misonidazole Glucuronide diffusion extracellular to periplasm
   Misonidazole Glucuronide [extracellular space] <-> Misonidazole Glucuronide [periplasm]

749. Glucuronate transport in via proton symport Misonidazole Glucuronide, periplasmatic
   H+ [periplasm] + Misonidazole Glucuronide [periplasm] -> H+ [cytosol] + Misonidazole Glucuronide [cytosol]

750. beta-glucuronidase reaction product export Misonidazole, periplasmatic
   Misonidazole [cytosol] -> Misonidazole [periplasm]

751. Misonidazole diffusion extracellular to periplasm
   Misonidazole [extracellular space] <-> Misonidazole [periplasm]

752. Menaquinone Secretion/ Uptake (Menaquinone 8), periplasmatic
   Menaquinone 8 [cytosol] <-> Menaquinone 8 [periplasm]

753. Menaquinone 8 diffusion extracellular to periplasm
   Menaquinone 8 [extracellular space] <-> Menaquinone 8 [periplasm]

754. Mn2+ diffusion extracellular to periplasm
   Mn2+ [extracellular space] <-> Mn2+ [periplasm]

755. manganese transport via ABC system, periplasmatic
   ATP [cytosol] + H2O [cytosol] + Mn2+ [periplasm] -> ADP [cytosol] + H+ [cytosol] + Mn2+ [cytosol] + phosphate [cytosol]

756. manganese transport in via proton symport, periplasmatic
   H+ [periplasm] + Mn2+ [periplasm] -> H+ [cytosol] + Mn2+ [cytosol]

757. D-Mannitol diffusion extracellular to periplasm
   D-Mannitol [extracellular space] <-> D-Mannitol [periplasm]

758. mannitol transport via PEP:Pyr PTS, periplasmatic
   D-Mannitol [periplasm] + Phosphoenolpyruvate [cytosol] -> D-Mannitol 1-phosphate [cytosol] + Pyruvate [cytosol]

759. 3-(n-Morpholino)Propanesulfonic Acid diffusion extracellular to periplasm
   3-(n-Morpholino)Propanesulfonic Acid [extracellular space] <-> 3-(n-Morpholino)Propanesulfonic Acid [periplasm]

760. MOPS transport via ABC system, periplasmatic
   ATP [cytosol] + H2O [cytosol] + 3-(n-Morpholino)Propanesulfonic Acid [periplasm] -> ADP [cytosol] + H+ [cytosol] + 3-(n-Morpholino)Propanesulfonic Acid [cytosol] + phosphate [cytosol]

761. Menaquinone 7 secretion, periplasmatic
   Menaquinone 7 [cytosol] -> Menaquinone 7 [periplasm]

762. Menaquinone 7 diffusion extracellular to periplasm
   Menaquinone 7 [extracellular space] <-> Menaquinone 7 [periplasm]

763. Morphine 3-Glucuronide diffusion extracellular to periplasm
   Morphine 3-Glucuronide [extracellular space] <-> Morphine 3-Glucuronide [periplasm]

764. Glucuronate transport in via proton symport Morphine 3-Glucuronide, periplasmatic
   H+ [periplasm] + Morphine 3-Glucuronide [periplasm] -> H+ [cytosol] + Morphine 3-Glucuronide [cytosol]

765. Morphine 6-Glucuronide diffusion extracellular to periplasm
   Morphine 6-Glucuronide [extracellular space] <-> Morphine 6-Glucuronide [periplasm]

766. Glucuronate transport in via proton symport Morphine 6-Glucuronide, periplasmatic
   H+ [periplasm] + Morphine 6-Glucuronide [periplasm] -> H+ [cytosol] + Morphine 6-Glucuronide [cytosol]

767. beta-glucuronidase reaction product export Morphine, periplasmatic
   Morphine [cytosol] -> Morphine [periplasm]

768. Morphine diffusion extracellular to periplasm
   Morphine [extracellular space] <-> Morphine [periplasm]

769. methanesulfonate diffusion extracellular to periplasm
   methanesulfonate [extracellular space] <-> methanesulfonate [periplasm]

770. methanesulfonate transport via ABC system (periplasm), periplasmatic
   ATP [cytosol] + H2O [cytosol] + methanesulfonate [periplasm] -> ADP [cytosol] + H+ [cytosol] + methanesulfonate [cytosol] + phosphate [cytosol]

771. Transport of Thf, Extracellular , periplasmatic
   5-Methyltetrahydrofolate [cytosol] -> 5-Methyltetrahydrofolate [periplasm]

772. Metronidazole Beta-D-Glucuronide diffusion extracellular to periplasm
   Metronidazole Beta-D-Glucuronide [extracellular space] <-> Metronidazole Beta-D-Glucuronide [periplasm]

773. Glucuronate transport in via proton symport Metronidazole Beta-D-Glucuronide, periplasmatic
   H+ [periplasm] + Metronidazole Beta-D-Glucuronide [periplasm] -> H+ [cytosol] + Metronidazole Beta-D-Glucuronide [cytosol]

774. beta-glucuronidase reaction product export Metronidazole, periplasmatic
   Metronidazole [cytosol] -> Metronidazole [periplasm]

775. Metronidazole diffusion extracellular to periplasm
   Metronidazole [extracellular space] <-> Metronidazole [periplasm]

776. Sodium diffusion extracellular to periplasm
   Sodium [extracellular space] <-> Sodium [periplasm]

777. Nicotinic acid transport by proton symport reversible, periplasmatic
   H+ [cytosol] + Nicotinate [cytosol] <-> H+ [periplasm] + Nicotinate [periplasm]

778. Nicotinate diffusion extracellular to periplasm
   Nicotinate [extracellular space] <-> Nicotinate [periplasm]

779. Sodium Proton Antiporter (H:Na Is 1:1), periplasmatic
   H+ [periplasm] + Sodium [cytosol] <-> H+ [cytosol] + Sodium [periplasm]

780. Nicotinamide transport by proton symport reversible, periplasmatic
   H+ [cytosol] + Nicotinamide [cytosol] <-> H+ [periplasm] + Nicotinamide [periplasm]

781. Nicotinamide diffusion extracellular to periplasm
   Nicotinamide [extracellular space] <-> Nicotinamide [periplasm]

782. Nitrosochloramphenicol diffusion extracellular to periplasm
   Nitrosochloramphenicol [extracellular space] <-> Nitrosochloramphenicol [periplasm]

783. Transport of Ammonium ion, periplasmatic
   Ammonium [periplasm] <-> Ammonium [cytosol]

784. Ammonium diffusion extracellular to periplasm
   Ammonium [extracellular space] <-> Ammonium [periplasm]

785. NMN diffusion extracellular to periplasm
   NMN [extracellular space] <-> NMN [periplasm]

786. NMN permease, periplasmatic
   NMN [periplasm] -> NMN [cytosol]

787. Nitrite diffusion extracellular to periplasm
   Nitrite [extracellular space] <-> Nitrite [periplasm]

788. nitrite transport in via proton symport, irreversible, periplasmatic
   H+ [periplasm] + Nitrite [periplasm] -> H+ [cytosol] + Nitrite [cytosol]

789. nitrate transport in via nitrite antiport, periplasmatic
   Nitrite [cytosol] + Nitrate [periplasm] -> Nitrite [periplasm] + Nitrate [cytosol]

790. Nitrate diffusion extracellular to periplasm
   Nitrate [extracellular space] <-> Nitrate [periplasm]

791. nitrate transport via ABC system, periplasmatic, EC 3.6.3.26
   ATP [cytosol] + H2O [cytosol] + Nitrate [periplasm] -> ADP [cytosol] + H+ [cytosol] + Nitrate [cytosol] + phosphate [cytosol]

792. nitrate transport in via proton symport, periplasmatic
   H+ [periplasm] + Nitrate [periplasm] -> H+ [cytosol] + Nitrate [cytosol]

793. Nisoldipine (M5) Glucuronide diffusion extracellular to periplasm
   Nisoldipine (M5) Glucuronide [extracellular space] <-> Nisoldipine (M5) Glucuronide [periplasm]

794. Glucuronate transport in via proton symport Nisoldipine (M5) Glucuronide, periplasmatic
   H+ [periplasm] + Nisoldipine (M5) Glucuronide [periplasm] -> H+ [cytosol] + Nisoldipine (M5) Glucuronide [cytosol]

795. beta-glucuronidase reaction product export Nisoldipine (M5), periplasmatic
   Nisoldipine (M5) [cytosol] -> Nisoldipine (M5) [periplasm]

796. Nisoldipine (M5) diffusion extracellular to periplasm
   Nisoldipine (M5) [extracellular space] <-> Nisoldipine (M5) [periplasm]

797. Norverapamil Glucuronide diffusion extracellular to periplasm
   Norverapamil Glucuronide [extracellular space] <-> Norverapamil Glucuronide [periplasm]

798. Glucuronate transport in via proton symport Norverapamil Glucuronide, periplasmatic
   H+ [periplasm] + Norverapamil Glucuronide [periplasm] -> H+ [cytosol] + Norverapamil Glucuronide [cytosol]

799. Norverapamil diffusion extracellular to periplasm
   Norverapamil [extracellular space] <-> Norverapamil [periplasm]

800. Nitrazepam, Benzalin, Neozepam diffusion extracellular to periplasm
   Nitrazepam, Benzalin, Neozepam [extracellular space] <-> Nitrazepam, Benzalin, Neozepam [periplasm]

801. N-Hydroxylated Phenacetin Glucuronide diffusion extracellular to periplasm
   N-Hydroxylated Phenacetin Glucuronide [extracellular space] <-> N-Hydroxylated Phenacetin Glucuronide [periplasm]

802. Glucuronate transport in via proton symport N-Hydroxylated Phenacetin Glucuronide, periplasmatic
   N-Hydroxylated Phenacetin Glucuronide [periplasm] + H+ [periplasm] -> N-Hydroxylated Phenacetin Glucuronide [cytosol] + H+ [cytosol]

803. beta-glucuronidase reaction product export N-Hydroxylated Phenacetin, periplasmatic
   N-Hydroxylated Phenacetin [cytosol] -> N-Hydroxylated Phenacetin [periplasm]

804. N-Hydroxylated Phenacetin diffusion extracellular to periplasm
   N-Hydroxylated Phenacetin [extracellular space] <-> N-Hydroxylated Phenacetin [periplasm]

805. O2 transport in via diffusion, periplasmatic
   O2 [periplasm] -> O2 [cytosol]

806. O2 diffusion extracellular to periplasm
   O2 [extracellular space] <-> O2 [periplasm]

807. octadecanoate (n-C18:0) diffusion extracellular to periplasm
   octadecanoate (n-C18:0) [extracellular space] <-> octadecanoate (n-C18:0) [periplasm]

808. Octadecanoate transport via proton symport, periplasmatic
   H+ [periplasm] + octadecanoate (n-C18:0) [periplasm] -> H+ [cytosol] + octadecanoate (n-C18:0) [cytosol]

809. O-Desmethylepigalantamine Glucuronide diffusion extracellular to periplasm
   O-Desmethylepigalantamine Glucuronide [extracellular space] <-> O-Desmethylepigalantamine Glucuronide [periplasm]

810. Glucuronate transport in via proton symport O-Desmethylepigalantamine Glucuronide, periplasmatic
   H+ [periplasm] + O-Desmethylepigalantamine Glucuronide [periplasm] -> H+ [cytosol] + O-Desmethylepigalantamine Glucuronide [cytosol]

811. beta-glucuronidase reaction product export O-Desmethylepigalantamine, periplasmatic
   O-Desmethylepigalantamine [cytosol] -> O-Desmethylepigalantamine [periplasm]

812. O-Desmethylepigalantamine diffusion extracellular to periplasm
   O-Desmethylepigalantamine [extracellular space] <-> O-Desmethylepigalantamine [periplasm]

813. O-Desmethylgalantamine Glucuronide diffusion extracellular to periplasm
   O-Desmethylgalantamine Glucuronide [extracellular space] <-> O-Desmethylgalantamine Glucuronide [periplasm]

814. Glucuronate transport in via proton symport O-Desmethylgalantamine Glucuronide, periplasmatic
   H+ [periplasm] + O-Desmethylgalantamine Glucuronide [periplasm] -> H+ [cytosol] + O-Desmethylgalantamine Glucuronide [cytosol]

815. beta-glucuronidase reaction product export O-Desmethylgalantamine, periplasmatic
   O-Desmethylgalantamine [cytosol] -> O-Desmethylgalantamine [periplasm]

816. O-Desmethylgalantamine diffusion extracellular to periplasm
   O-Desmethylgalantamine [extracellular space] <-> O-Desmethylgalantamine [periplasm]

817. Etravarine Monohydroxylated Glucuronide (M7) diffusion extracellular to periplasm
   Etravarine Monohydroxylated Glucuronide (M7) [extracellular space] <-> Etravarine Monohydroxylated Glucuronide (M7) [periplasm]

818. Glucuronate transport in via proton symport Etravarine Monohydroxylated Glucuronide (M7), periplasmatic
   H+ [periplasm] + Etravarine Monohydroxylated Glucuronide (M7) [periplasm] -> H+ [cytosol] + Etravarine Monohydroxylated Glucuronide (M7) [cytosol]

819. beta-glucuronidase reaction product export Etravarine Monohydroxylated (M1  M2  M3), periplasmatic
   Etravarine Monohydroxylated (M1, M2, M3) [cytosol] -> Etravarine Monohydroxylated (M1, M2, M3) [periplasm]

820. Etravarine Monohydroxylated (M1, M2, M3) diffusion extracellular to periplasm
   Etravarine Monohydroxylated (M1, M2, M3) [extracellular space] <-> Etravarine Monohydroxylated (M1, M2, M3) [periplasm]

821. Phenobarbital O-Glucuronide diffusion extracellular to periplasm
   Phenobarbital O-Glucuronide [extracellular space] <-> Phenobarbital O-Glucuronide [periplasm]

822. Glucuronate transport in via proton symport Phenobarbital O-Glucuronide, periplasmatic
   H+ [periplasm] + Phenobarbital O-Glucuronide [periplasm] -> H+ [cytosol] + Phenobarbital O-Glucuronide [cytosol]

823. beta-glucuronidase reaction product export P-Hydroxyphenobarbital, periplasmatic
   P-Hydroxyphenobarbital [cytosol] -> P-Hydroxyphenobarbital [periplasm]

824. P-Hydroxyphenobarbital diffusion extracellular to periplasm
   P-Hydroxyphenobarbital [extracellular space] <-> P-Hydroxyphenobarbital [periplasm]

825. Oxalate secretion by diffusion, periplasmatic
   oxalate(2-) [cytosol] -> oxalate(2-) [periplasm]

826. oxalate(2-) diffusion extracellular to periplasm
   oxalate(2-) [extracellular space] <-> oxalate(2-) [periplasm]

827. phenylacetate diffusion extracellular to periplasm
   phenylacetate [extracellular space] <-> phenylacetate [periplasm]

828. phenylacetate transport in via proton symporter, periplasmatic
   H+ [periplasm] + phenylacetate [periplasm] <-> H+ [cytosol] + phenylacetate [cytosol]

829. Lead diffusion extracellular to periplasm
   Lead [extracellular space] <-> Lead [periplasm]

830. Lead (Pb+2) ABC transporter, periplasmatic
   ATP [cytosol] + H2O [cytosol] + Lead [cytosol] -> ADP [cytosol] + H+ [cytosol] + Lead [periplasm] + phosphate [cytosol]

831. p-Cresol diffusion extracellular to periplasm
   p-Cresol [extracellular space] <-> p-Cresol [periplasm]

832. p-cresol transport via proton symport, periplasmatic
   H+ [periplasm] + p-Cresol [periplasm] <-> H+ [cytosol] + p-Cresol [cytosol]

833. Protoheme diffusion extracellular to periplasm
   Protoheme [extracellular space] <-> Protoheme [periplasm]

834. Heme transport via ABC system, periplasmatic
   ATP [cytosol] + H2O [cytosol] + Protoheme [periplasm] -> ADP [cytosol] + H+ [cytosol] + Protoheme [cytosol] + phosphate [cytosol]

835. L-phenylalanine diffusion extracellular to periplasm
   L-phenylalanine [extracellular space] <-> L-phenylalanine [periplasm]

836. L-phenylalanine transport via proton symport, periplasmatic
   H+ [periplasm] + L-phenylalanine [periplasm] -> H+ [cytosol] + L-phenylalanine [cytosol]

837. Transport of L-Phenylalanine  via Diffusion, periplasmatic
   L-phenylalanine [periplasm] <-> L-phenylalanine [cytosol]

838. 3-(3-Hydroxyphenyl)Propionate Glucuronide diffusion extracellular to periplasm
   3-(3-Hydroxyphenyl)Propionate Glucuronide [extracellular space] <-> 3-(3-Hydroxyphenyl)Propionate Glucuronide [periplasm]

839. Glucuronate transport in via proton symport 3-(3-Hydroxyphenyl)Propionate Glucuronide, periplasmatic
   H+ [periplasm] + 3-(3-Hydroxyphenyl)Propionate Glucuronide [periplasm] -> H+ [cytosol] + 3-(3-Hydroxyphenyl)Propionate Glucuronide [cytosol]

840. beta-glucuronidase reaction product export 3-(3-hydroxyphenyl)propionate, periplasmatic
   p-hydroxyphenylpropionic acid [cytosol] -> p-hydroxyphenylpropionic acid [periplasm]

841. p-hydroxyphenylpropionic acid diffusion extracellular to periplasm
   p-hydroxyphenylpropionic acid [extracellular space] <-> p-hydroxyphenylpropionic acid [periplasm]

842. Phenacetin Glucuronide diffusion extracellular to periplasm
   Phenacetin Glucuronide [extracellular space] <-> Phenacetin Glucuronide [periplasm]

843. Glucuronate transport in via proton symport Phenacetin Glucuronide, periplasmatic
   H+ [periplasm] + Phenacetin Glucuronide [periplasm] -> H+ [cytosol] + Phenacetin Glucuronide [cytosol]

844. Pimelate diffusion extracellular to periplasm
   Pimelate [extracellular space] <-> Pimelate [periplasm]

845. pimelate transport via diffusion, reversible, periplasmatic
   Pimelate [periplasm] <-> Pimelate [cytosol]

846. phosphate transport via ABC system, periplasmatic
   ATP [cytosol] + H2O [cytosol] + phosphate [periplasm] -> ADP [cytosol] + H+ [cytosol] + 2 phosphate [cytosol]

847. PIt6b irreversible, periplasmatic
   H+ [periplasm] + phosphate [periplasm] -> H+ [cytosol] + phosphate [cytosol]

848. PIt7ir, periplasmatic
   3 Sodium [periplasm] + phosphate [periplasm] -> 3 Sodium [cytosol] + phosphate [cytosol]

849. hydrogenphosphate diffusion extracellular to periplasm
   phosphate [extracellular space] <-> phosphate [periplasm]

850. (R)-Pantothenate diffusion extracellular to periplasm
   (R)-Pantothenate [extracellular space] <-> (R)-Pantothenate [periplasm]

851. Pantothenate sodium symporter, periplasmatic
   Sodium [periplasm] + (R)-Pantothenate [periplasm] -> Sodium [cytosol] + (R)-Pantothenate [cytosol]

852. Propionate transport via proton symport reversible, periplasmatic
   H+ [cytosol] + Propionate [cytosol] <-> H+ [periplasm] + Propionate [periplasm]

853. propionate diffusion extracellular to periplasm
   Propionate [extracellular space] <-> Propionate [periplasm]

854. Diphosphate exporter, periplasmatic
   Diphosphate [cytosol] -> Diphosphate [periplasm]

855. Diphosphate diffusion extracellular to periplasm
   Diphosphate [extracellular space] <-> Diphosphate [periplasm]

856. Phenylpropanoate diffusion extracellular to periplasm
   Phenylpropanoate [extracellular space] <-> Phenylpropanoate [periplasm]

857. 3-phenylpropionate transport via proton symport, reversible, periplasmatic
   H+ [periplasm] + Phenylpropanoate [periplasm] <-> H+ [cytosol] + Phenylpropanoate [cytosol]

858. Probenecid Acyl Beta-D-Glucuronide diffusion extracellular to periplasm
   Probenecid Acyl Beta-D-Glucuronide [extracellular space] <-> Probenecid Acyl Beta-D-Glucuronide [periplasm]

859. Glucuronate transport in via proton symport Probenecid Acyl Beta-D-Glucuronide, periplasmatic
   H+ [periplasm] + Probenecid Acyl Beta-D-Glucuronide [periplasm] -> H+ [cytosol] + Probenecid Acyl Beta-D-Glucuronide [cytosol]

860. beta-glucuronidase reaction product export Probenecid, periplasmatic
   Probenecid [cytosol] -> Probenecid [periplasm]

861. Probenecid diffusion extracellular to periplasm
   Probenecid [extracellular space] <-> Probenecid [periplasm]

862. Prontosil Glucuronide diffusion extracellular to periplasm
   Prontosil Glucuronide [extracellular space] <-> Prontosil Glucuronide [periplasm]

863. Glucuronate transport in via proton symport Prontosil Glucuronide, periplasmatic
   H+ [periplasm] + Prontosil Glucuronide [periplasm] -> H+ [cytosol] + Prontosil Glucuronide [cytosol]

864. beta-glucuronidase reaction product export Prontosil, periplasmatic
   Prontosil [cytosol] -> Prontosil [periplasm]

865. Prontosil diffusion extracellular to periplasm
   Prontosil [extracellular space] <-> Prontosil [periplasm]

866. Propranolol Glucuronide diffusion extracellular to periplasm
   Propranolol Glucuronide [extracellular space] <-> Propranolol Glucuronide [periplasm]

867. Glucuronate transport in via proton symport Propranolol Glucuronide, periplasmatic
   H+ [periplasm] + Propranolol Glucuronide [periplasm] -> H+ [cytosol] + Propranolol Glucuronide [cytosol]

868. beta-glucuronidase reaction product export Propranolol, periplasmatic
   Propranolol [cytosol] -> Propranolol [periplasm]

869. Propranolol diffusion extracellular to periplasm
   Propranolol [extracellular space] <-> Propranolol [periplasm]

870. L-proline diffusion extracellular to periplasm
   L-proline [extracellular space] <-> L-proline [periplasm]

871. Transport of Proline via Pat4, periplasmatic
   L-proline [periplasm] <-> L-proline [cytosol]

872. L-proline transport via ABC system, periplasmatic
   ATP [cytosol] + H2O [cytosol] + L-proline [periplasm] -> ADP [cytosol] + H+ [cytosol] + phosphate [cytosol] + L-proline [cytosol]

873. L proline transport in via proton symport, periplasmatic
   H+ [periplasm] + L-proline [periplasm] -> H+ [cytosol] + L-proline [cytosol]

874. Na+/Proline-L Symporter, periplasmatic
   Sodium [periplasm] + L-proline [periplasm] -> Sodium [cytosol] + L-proline [cytosol]

875. Paroxetine Mii Glucuronide diffusion extracellular to periplasm
   Paroxetine Mii Glucuronide [extracellular space] <-> Paroxetine Mii Glucuronide [periplasm]

876. Glucuronate transport in via proton symport Paroxetine Mii Glucuronide, periplasmatic
   H+ [periplasm] + Paroxetine Mii Glucuronide [periplasm] -> H+ [cytosol] + Paroxetine Mii Glucuronide [cytosol]

877. beta-glucuronidase reaction product export Paroxetine Mii, periplasmatic
   Paroxetine Mii [cytosol] -> Paroxetine Mii [periplasm]

878. Paroxetine Mii diffusion extracellular to periplasm
   Paroxetine Mii [extracellular space] <-> Paroxetine Mii [periplasm]

879. Paroxetine Mi Glucuronide diffusion extracellular to periplasm
   Paroxetine Mi Glucuronide [extracellular space] <-> Paroxetine Mi Glucuronide [periplasm]

880. Glucuronate transport in via proton symport Paroxetine Mi Glucuronide, periplasmatic
   H+ [periplasm] + Paroxetine Mi Glucuronide [periplasm] -> H+ [cytosol] + Paroxetine Mi Glucuronide [cytosol]

881. beta-glucuronidase reaction product export Paroxetine Mi, periplasmatic
   Paroxetine Mi [cytosol] -> Paroxetine Mi [periplasm]

882. Paroxetine Mi diffusion extracellular to periplasm
   Paroxetine Mi [extracellular space] <-> Paroxetine Mi [periplasm]

883. pitavastatin-glucuronide diffusion extracellular to periplasm
   pitavastatin-glucuronide [extracellular space] <-> pitavastatin-glucuronide [periplasm]

884. Glucuronate transport in via proton symport pitavastatin-glucuronide, periplasmatic
   H+ [periplasm] + pitavastatin-glucuronide [periplasm] -> H+ [cytosol] + pitavastatin-glucuronide [cytosol]

885. beta-glucuronidase reaction product export pitavastatin, periplasmatic
   pitavastatin [cytosol] -> pitavastatin [periplasm]

886. pitavastatin diffusion extracellular to periplasm
   pitavastatin [extracellular space] <-> pitavastatin [periplasm]

887. pravastatin glucuronide diffusion extracellular to periplasm
   pravastatin glucuronide [extracellular space] <-> pravastatin glucuronide [periplasm]

888. Glucuronate transport in via proton symport pravastatin glucuronide, periplasmatic
   H+ [periplasm] + pravastatin glucuronide [periplasm] -> H+ [cytosol] + pravastatin glucuronide [cytosol]

889. beta-glucuronidase reaction product export pravastatin, periplasmatic
   pravastatin [cytosol] -> pravastatin [periplasm]

890. pravastatin diffusion extracellular to periplasm
   pravastatin [extracellular space] <-> pravastatin [periplasm]

891. Pyridoxamine diffusion extracellular to periplasm
   Pyridoxamine [extracellular space] <-> Pyridoxamine [periplasm]

892. Pyridoxamine transport via ECF transporter, periplasmatic
   ATP [cytosol] + H2O [cytosol] + Pyridoxamine [periplasm] -> ADP [cytosol] + H+ [cytosol] + phosphate [cytosol] + Pyridoxamine [cytosol]

893. Pyridoxine diffusion extracellular to periplasm
   Pyridoxine [extracellular space] <-> Pyridoxine [periplasm]

894. Pyridoxine transport via ECF transporter, periplasmatic
   ATP [cytosol] + H2O [cytosol] + Pyridoxine [periplasm] -> ADP [cytosol] + H+ [cytosol] + phosphate [cytosol] + Pyridoxine [cytosol]

895. Pyridoxal diffusion extracellular to periplasm
   Pyridoxal [extracellular space] <-> Pyridoxal [periplasm]

896. Pyridoxal transport via ECF transporter, periplasmatic
   ATP [cytosol] + H2O [cytosol] + Pyridoxal [periplasm] -> ADP [cytosol] + H+ [cytosol] + phosphate [cytosol] + Pyridoxal [cytosol]

897. Lactam N-Glucuronide Of R406 diffusion extracellular to periplasm
   Lactam N-Glucuronide Of R406 [extracellular space] <-> Lactam N-Glucuronide Of R406 [periplasm]

898. Glucuronate transport in via proton symport Lactam N-Glucuronide Of R406, periplasmatic
   H+ [periplasm] + Lactam N-Glucuronide Of R406 [periplasm] -> H+ [cytosol] + Lactam N-Glucuronide Of R406 [cytosol]

899. beta-glucuronidase reaction product export R406, periplasmatic
   R406 [cytosol] -> R406 [periplasm]

900. R406 diffusion extracellular to periplasm
   R406 [extracellular space] <-> R406 [periplasm]

901. Glucuronide R529 diffusion extracellular to periplasm
   Glucuronide R529 [extracellular space] <-> Glucuronide R529 [periplasm]

902. Glucuronate transport in via proton symport Glucuronide R529, periplasmatic
   H+ [periplasm] + Glucuronide R529 [periplasm] -> H+ [cytosol] + Glucuronide R529 [cytosol]

903. beta-glucuronidase reaction product export R529, periplasmatic
   R529 [cytosol] -> R529 [periplasm]

904. R529 diffusion extracellular to periplasm
   R529 [extracellular space] <-> R529 [periplasm]

905. R788 (Fostamatinib) diffusion extracellular to periplasm
   R788 (Fostamatinib) [extracellular space] <-> R788 (Fostamatinib) [periplasm]

906. regorafenib-N-?î?Ö-glucuronide diffusion extracellular to periplasm
   regorafenib-N-ß-glucuronide [extracellular space] <-> regorafenib-N-ß-glucuronide [periplasm]

907. Glucuronate transport in via proton symport regorafenib-glucuronide, periplasmatic
   H+ [periplasm] + regorafenib-N-ß-glucuronide [periplasm] -> H+ [cytosol] + regorafenib-N-ß-glucuronide [cytosol]

908. beta-glucuronidase reaction product export regorafenib, periplasmatic
   Regorafenib [cytosol] -> Regorafenib [periplasm]

909. Regorafenib diffusion extracellular to periplasm
   Regorafenib [extracellular space] <-> Regorafenib [periplasm]

910. Repaglinide Acyl-Beta-D-Glucuronide diffusion extracellular to periplasm
   Repaglinide Acyl-Beta-D-Glucuronide [extracellular space] <-> Repaglinide Acyl-Beta-D-Glucuronide [periplasm]

911. Glucuronate transport in via proton symport Repaglinide Acyl-Beta-D-Glucuronide, periplasmatic
   H+ [periplasm] + Repaglinide Acyl-Beta-D-Glucuronide [periplasm] -> H+ [cytosol] + Repaglinide Acyl-Beta-D-Glucuronide [cytosol]

912. beta-glucuronidase reaction product export Repaglinide, periplasmatic
   Repaglinide [cytosol] -> Repaglinide [periplasm]

913. Repaglinide diffusion extracellular to periplasm
   Repaglinide [extracellular space] <-> Repaglinide [periplasm]

914. Riboflavin diffusion extracellular to periplasm
   Riboflavin [extracellular space] <-> Riboflavin [periplasm]

915. riboflavin transport in via proton symport reversible, periplasmatic
   H+ [periplasm] + Riboflavin [periplasm] <-> H+ [cytosol] + Riboflavin [cytosol]

916. D-ribose diffusion extracellular to periplasm
   D-ribose [extracellular space] <-> D-ribose [periplasm]

917. D-ribose transport via ABC system, periplasmatic, EC 3.6.3.17
   ATP [cytosol] + H2O [cytosol] + D-ribose [periplasm] -> ADP [cytosol] + H+ [cytosol] + phosphate [cytosol] + D-ribose [cytosol]

918. D-ribose transport out via ABC system, periplasmatic
   ATP [cytosol] + H2O [cytosol] + D-ribose [cytosol] -> ADP [cytosol] + H+ [cytosol] + phosphate [cytosol] + D-ribose [periplasm]

919. L-Rhamnose diffusion extracellular to periplasm
   L-Rhamnose [extracellular space] <-> L-Rhamnose [periplasm]

920. L-rhamnose transport via proton symport, periplasmatic
   H+ [periplasm] + L-Rhamnose [periplasm] <-> H+ [cytosol] + L-Rhamnose [cytosol]

921. SKF 104557 Carbamyl Glucuronide diffusion extracellular to periplasm
   SKF 104557 Carbamyl Glucuronide [extracellular space] <-> SKF 104557 Carbamyl Glucuronide [periplasm]

922. Glucuronate transport in via proton symport SKF 104557 Carbamyl Glucuronide, periplasmatic
   H+ [periplasm] + SKF 104557 Carbamyl Glucuronide [periplasm] -> H+ [cytosol] + SKF 104557 Carbamyl Glucuronide [cytosol]

923. beta-glucuronidase reaction product export SKF 104557  (N-Despropyl Ropinirole), periplasmatic
   SKF 104557 (N-Despropyl Ropinirole) [cytosol] -> SKF 104557 (N-Despropyl Ropinirole) [periplasm]